Path2Models BMID000000142269: Purine metabolism
Organism: Serratia marcescens WW4
96 reactions and 82 genes.
The model assigns no subsystems; reactions are grouped by the KEGG pathway of their KEGG reaction, so a group may be only a fragment of its pathway. Arrows are two-way because the pipeline did not curate directions.

1. ATP:pyruvate 2-O-phosphotransferase (MNXR4545_i), EC 2.7.1.40
   pyruvate + ATP ⇌ H(+) + ADP + phosphoenolpyruvate  (intracellular)
   Genes: SMWW4_v1c22160 or SMWW4_v1c27830 or SMWW4_v1c37220 or SMWW4_v1c11020 or SMWW4_v1c22030

2. GTP:pyruvate 2-O-phosphotransferase (MNXR59149_i), EC 2.7.1.40
   H(+) + pyruvate + GTP ⇌ H(+) + GDP(2-) + phosphoenolpyruvate  (intracellular)
   Genes: SMWW4_v1c22160 or SMWW4_v1c27830 or SMWW4_v1c37220

3. 2'-Deoxyguanosine 5'-diphosphate:oxidized-thioredoxin 2'-oxidoreductase (MNXR55888_i), EC 1.17.4.1
   thioredoxin + GDP(2-) ⇌ thioredoxin disulfide + H2O + dGDP  (intracellular)
   Genes: SMWW4_v1c33790 or SMWW4_v1c33800 or SMWW4_v1c38470 or SMWW4_v1c38480

4. ATP:dGMP phosphotransferase (MNXR55214_i), EC 2.7.4.12, 2.7.4.8
   dGDP + ADP ⇌ ATP + dGMP(2-)  (intracellular)
   Genes: SMWW4_v1c47850

5. 2'-Deoxyguanosine 5'-monophosphate phosphohydrolase (MNXR3881_i), EC 3.1.3.2, 3.1.3.31, 3.1.3.5, 3.1.3.6, 3.6.1.11
   H2O + dGMP(2-) ⇌ 2'-deoxyguanosine + phosphate  (intracellular)
   Genes: SMWW4_v1c04990 or SMWW4_v1c08080 or SMWW4_v1c10860 or SMWW4_v1c34200

6. Deoxyguanosine:orthophosphate ribosyltransferase (MNXR4525_i), EC 2.4.2.1, 2.4.2.4
   guanine + 2-deoxy-alpha-D-ribose 1-phosphate(2-) ⇌ 2'-deoxyguanosine + phosphate  (intracellular)
   Genes: SMWW4_v1c06550

7. dGTP triphosphohydrolase (MNXR3905_i), EC 3.1.5.1
   H2O + dGTP(3-) ⇌ H(+) + triphosphate(4-) + 2'-deoxyguanosine  (intracellular)
   Genes: SMWW4_v1c07740

8. ATP:deoxyguanosine 5'-phosphotransferase (MNXR1527_i), EC 2.7.1.113, 2.7.1.74
   H(+) + dGMP(2-) + ADP ⇌ ATP + 2'-deoxyguanosine  (intracellular)
   Genes: SMWW4_v1c04990 or SMWW4_v1c08080 or SMWW4_v1c10860 or SMWW4_v1c34200

9. 2'-Deoxyguanosine 5'-triphosphate diphosphohydrolase (MNXR3894_i), EC 3.5.4.25, 3.6.1.-, 3.6.1.19, 3.6.1.23, 3.6.1.55, 3.6.1.56
   H2O + dGTP(3-) ⇌ H(+) + diphosphate(3-) + dGMP(2-)  (intracellular)
   Genes: SMWW4_v1c41370

10. 5-phosphoribosylamine:diphosphate phospho-alpha-D-ribosyltransferase (glutamate-amidating) (MNXR55597_i), EC 2.4.2.14
   H2O + L-glutamine zwitterion + 5-phosphoribosyl diphosphate ⇌ diphosphate(3-) + 5-phosphonato-D-ribosylaminium(1-) + L-glutamate  (intracellular)
   Genes: SMWW4_v1c34430

11. Xanthosine-5'-phosphate:L-glutamine amido-ligase (AMP-forming) (MNXR32727_i), EC 6.3.4.1, 6.3.5.2
   H2O + 5'-xanthylate(2-) + ATP + L-glutamine zwitterion ⇌ 2 H(+) + diphosphate(3-) + GMP(3-) + AMP + L-glutamate  (intracellular)
   Genes: SMWW4_v1c25460 or SMWW4_v1c37040 or SMWW4_v1c42790

12. 5'-Phosphoribosylformylglycinamide:L-glutamine amido-ligase (ADP-forming) (MNXR55855_i), EC 6.3.5.3
   H2O + ATP + L-glutamine zwitterion + N(2)-formyl-N(1)-(5-phospho-D-ribosyl)glycinamide(2-) ⇌ H(+) + 2-(Formamido)-N1-(5-prime-phosphoribosyl)acetamidine + ADP + L-glutamate + phosphate  (intracellular)
   Genes: SMWW4_v1c37550

13. 2-(Formamido)-N1-(5-phosphoribosyl)acetamidine cyclo-ligase (ADP-forming) (MNXR55853_i), EC 6.3.3.1
   H(+) + ATP + 2-(Formamido)-N1-(5-prime-phosphoribosyl)acetamidine ⇌ H(+) + 5-amino-1-(5-phosphonato-D-ribosyl)imidazol-3-ium + ADP + phosphate  (intracellular)
   Genes: SMWW4_v1c36390

14. 5-amino-1-(5-phospho-D-ribosyl)imidazole:carbon-dioxide ligase (ADP-forming) (MNXR590_i), EC 6.3.4.18
   2 H(+) + 5-carboxylatoamino-1-(5-O-phosphonato-D-ribosyl)imidazole(3-) + ADP + phosphate ⇌ ATP + 5-amino-1-(5-phosphonato-D-ribosyl)imidazol-3-ium + bicarbonate  (intracellular)
   Genes: SMWW4_v1c11310

15. inosine-5'-phosphate:NADP+ oxidoreductase (aminating) (MNXR2787_i), EC 1.6.6.8, 1.7.1.7
   2 H(+) + GMP(3-) + NADPH ⇌ IMP(2-) + NH4(+) + NADP(+)  (intracellular)
   Genes: SMWW4_v1c07610

16. IMP:L-aspartate ligase (GDP-forming) (MNXR54990_i), EC 6.3.4.4
   H(+) + IMP(2-) + L-aspartate(1-) + GTP ⇌ 2 H(+) + GDP(2-) + N(6)-(1,2-dicarboxylatoethyl)-AMP(4-) + phosphate  (intracellular)
   Genes: SMWW4_v1c03780

17. N6-(1,2-dicarboxyethyl)AMP AMP-lyase (fumarate-forming) (MNXR514_i), EC 4.3.2.2
   AMP + fumarate(2-) ⇌ N(6)-(1,2-dicarboxylatoethyl)-AMP(4-)  (intracellular)
   Genes: SMWW4_v1c20500

18. ATP:GMP phosphotransferase (MNXR55568_i), EC 2.7.4.8
   H(+) + GMP(3-) + ATP ⇌ GDP(2-) + ADP  (intracellular)
   Genes: SMWW4_v1c47850

19. polyribonucleotide:phosphate guanylyltransferase (MNXR59154_i), EC 2.7.7.8
   A 3'-phosphopolynucleotide + phosphate ⇌ GDP(2-) + A 3'-phosphopolynucleotide  (intracellular)
   Genes: SMWW4_v1c04350

20. polyribonucleotide:phosphate adenylyltransferase (MNXR59152_i), EC 2.7.7.8
   A 3'-phosphopolynucleotide + phosphate ⇌ A 3'-phosphopolynucleotide + ADP  (intracellular)
   Genes: SMWW4_v1c04350

21. ATP:polynucleotide adenylyltransferase (MNXR59150_i), EC 2.7.7.19, 2.7.7.48, 2.7.7.6
   ATP + A 3'-phosphopolynucleotide ⇌ diphosphate(3-) + A 3'-phosphopolynucleotide  (intracellular)
   Genes: SMWW4_v1c02790 or SMWW4_v1c02800 or SMWW4_v1c44830 or SMWW4_v1c47860

22. GTP:RNA guanylyltransferase (DNA-directed) (MNXR59156_i), EC 2.7.7.48, 2.7.7.6
   A 3'-phosphopolynucleotide + GTP ⇌ diphosphate(3-) + A 3'-phosphopolynucleotide  (intracellular)
   Genes: SMWW4_v1c02790 or SMWW4_v1c02800 or SMWW4_v1c44830 or SMWW4_v1c47860

23. ATP diphosphate-lyase (cyclizing; 3',5'-cyclic-AMP-forming) (MNXR485_i), EC 4.6.1.1
   ATP ⇌ diphosphate(3-) + 3',5'-cyclic AMP(1-)  (intracellular)
   Genes: SMWW4_v1c01880

24. Deoxyadenosine 5'-triphosphate:DNA deoxynucleotidyltransferase (DNA-directed) (MNXR14582_i), EC 2.7.7.7
   diphosphate(3-) + DNA ⇌ dATP + DNA  (intracellular)
   Genes: SMWW4_v1c00330 or SMWW4_v1c04930 or SMWW4_v1c06410 or SMWW4_v1c08600 or SMWW4_v1c10740 or SMWW4_v1c11730 or SMWW4_v1c18710 or SMWW4_v1c33080 or SMWW4_v1c38940 or SMWW4_v1c48050

25. 2'-Deoxyadenosine 5'-triphosphate:oxydized-thioredoxin 2'-oxidoreductase (MNXR4645_i), EC 1.17.4.2
   thioredoxin + ATP ⇌ thioredoxin disulfide + H2O + dATP  (intracellular)
   Genes: SMWW4_v1c04710

26. ATP:dADP phosphotransferase (MNXR55765_i), EC 2.7.4.6
   ATP + dADP ⇌ dATP + ADP  (intracellular)
   Genes: SMWW4_v1c37220 or SMWW4_v1c22160 or SMWW4_v1c27830

27. dATP:pyruvate 2-O-phosphotransferase (MNXR59224_i), EC 2.7.1.40
   pyruvate + dATP ⇌ H(+) + dADP + phosphoenolpyruvate  (intracellular)
   Genes: SMWW4_v1c22160 or SMWW4_v1c27830 or SMWW4_v1c37220

28. 2'-Deoxyadenosine 5'-diphosphate:oxidized-thioredoxin 2'-oxidoreductase (MNXR55886_i), EC 1.17.4.1
   thioredoxin + ADP ⇌ thioredoxin disulfide + H2O + dADP  (intracellular)
   Genes: SMWW4_v1c33790 or SMWW4_v1c33800 or SMWW4_v1c38470 or SMWW4_v1c38480

29. ATP:dAMP phosphotransferase (MNXR55198_i), EC 2.7.4.11, 2.7.4.3
   dADP + ADP ⇌ ATP + dAMP  (intracellular)
   Genes: SMWW4_v1c10780

30. 2'-Deoxyadenosine 5'-monophosphate phosphohydrolase (MNXR3879_i), EC 3.1.3.5
   H2O + dAMP ⇌ 2'-deoxyadenosine + phosphate  (intracellular)
   Genes: SMWW4_v1c04990 or SMWW4_v1c08080 or SMWW4_v1c10860 or SMWW4_v1c34200

31. Deoxyadenosine aminohydrolase (MNXR1403_i), EC 3.5.4.17, 3.5.4.4
   H(+) + H2O + 2'-deoxyadenosine ⇌ NH4(+) + 2'-deoxyinosine  (intracellular)
   Genes: SMWW4_v1c22760 or SMWW4_v1c46440

32. Deoxyinosine:orthophosphate ribosyltransferase (MNXR4527_i), EC 2.4.2.1, 2.4.2.4
   hypoxanthine + 2-deoxy-alpha-D-ribose 1-phosphate(2-) ⇌ phosphate + 2'-deoxyinosine  (intracellular)
   Genes: SMWW4_v1c06550

33. Ureidoglycine aminohydrolase (MNXR59879_i), EC 3.5.3.-, 3.5.3.9
   H2O + (S)-2-ureidoglycine ⇌ NH4(+) + (-)-ureidoglycolate  (intracellular)
   Genes: SMWW4_v1c11160

34. allantoate amidinohydrolase (decarboxylating) (MNXR56553_i), EC 3.5.3.9
   2 H(+) + H2O + allantoate ⇌ CO(2) + NH4(+) + (S)-2-ureidoglycine  (intracellular)
   Genes: SMWW4_v1c08650 or SMWW4_v1c11180

35. (S)-ureidoglycolate amidohydrolase (decarboxylating) (MNXR5248_i), EC 3.5.3.19
   2 H(+) + H2O + (-)-ureidoglycolate ⇌ CO(2) + 2 NH4(+) + glyoxylate  (intracellular)
   Genes: SMWW4_v1c11090

36. ATP:carbamate phosphotransferase (MNXR1064_i), EC 2.7.2.2
   2 H(+) + carbamoyl phosphate(2-) + ADP ⇌ CO(2) + NH4(+) + ATP  (intracellular)
   Genes: SMWW4_v1c11230

37. Adenosine aminohydrolase (MNXR466_i), EC 3.5.4.4
   H(+) + H2O + adenosine ⇌ NH4(+) + inosine  (intracellular)
   Genes: SMWW4_v1c22760 or SMWW4_v1c46440

38. ATP:inosine 5'-phosphotransferase (MNXR3111_i), EC 2.7.1.73
   H(+) + IMP(2-) + ADP ⇌ ATP + inosine  (intracellular)
   Genes: SMWW4_v1c10830

39. Inosine 5'-monophosphate phosphohydrolase (MNXR3873_i), EC 3.1.3.1, 3.1.3.31, 3.1.3.5
   inosine + phosphate ⇌ IMP(2-) + H2O  (intracellular)
   Genes: SMWW4_v1c04990 or SMWW4_v1c08080 or SMWW4_v1c10860 or SMWW4_v1c34200

40. IMP:NAD+ oxidoreductase (MNXR3100_i), EC 1.1.1.205
   H(+) + NADH(2-) + 5'-xanthylate(2-) ⇌ IMP(2-) + H2O + NAD(+)  (intracellular)
   Genes: SMWW4_v1c37050

41. IMP:diphosphate phospho-D-ribosyltransferase (MNXR55640_i), EC 2.4.2.8
   hypoxanthine + 5-phosphoribosyl diphosphate ⇌ diphosphate(3-) + IMP(2-)  (intracellular)
   Genes: SMWW4_v1c41070

42. Inosine 5'-triphosphate pyrophosphohydrolase (MNXR3904_i), EC 3.6.1.-, 3.6.1.19, 3.6.1.8
   H2O + ITP(3-) ⇌ H(+) + diphosphate(3-) + IMP(2-)  (intracellular)
   Genes: SMWW4_v1c07790 or SMWW4_v1c41370

43. IMP 1,2-hydrolase (decyclizing) (MNXR3099_i), EC 2.1.2.3, 3.5.4.10
   IMP(2-) + H2O ⇌ 5-formamido-1-(5-phospho-D-ribosyl)imidazole-4-carboxamide(2-)  (intracellular)
   Genes: SMWW4_v1c02990

44. 10-Formyltetrahydrofolate:5'-phosphoribosyl-5-amino-4-imidazolecarboxamide formyltransferase (MNXR588_i), EC 2.1.2.3
   10-formyltetrahydrofolate(2-) + 5-amino-1-(5-phospho-D-ribosyl)imidazole-4-carboxamide(2-) ⇌ 5-formamido-1-(5-phospho-D-ribosyl)imidazole-4-carboxamide(2-) + (6S)-5,6,7,8-tetrahydrofolate  (intracellular)
   Genes: SMWW4_v1c02990 or SMWW4_v1c28230 or SMWW4_v1c36400

45. 5-formaminoimidazole-4-carboxamide-1-beta-D-ribofuranosyl 5'-monophosphate synthetase (MNXR589_i), EC 6.3.4.-
   ATP + 5-amino-1-(5-phospho-D-ribosyl)imidazole-4-carboxamide(2-) + formate ⇌ 5-formamido-1-(5-phospho-D-ribosyl)imidazole-4-carboxamide(2-) + ADP + phosphate  (intracellular)
   Genes: SMWW4_v1c02990

46. 10-Formyltetrahydrofolate:5'-phosphoribosylglycinamide formyltransferase (MNXR2551_i), EC 2.1.2.2
   H(+) + N(2)-formyl-N(1)-(5-phospho-D-ribosyl)glycinamide(2-) + (6S)-5,6,7,8-tetrahydrofolate ⇌ 10-formyltetrahydrofolate(2-) + N(1)-(5-phospho-D-ribosyl)glycinamide(1-)  (intracellular)
   Genes: SMWW4_v1c28230 or SMWW4_v1c36400 or SMWW4_v1c02990

47. 5-Phospho-D-ribosylamine:glycine ligase (ADP-forming) (MNXR4421_i), EC 6.3.4.13
   H(+) + N(1)-(5-phospho-D-ribosyl)glycinamide(1-) + ADP + phosphate ⇌ glycine + ATP + 5-phosphonato-D-ribosylaminium(1-)  (intracellular)
   Genes: SMWW4_v1c02980

48. 5'-Inosinate phosphoribohydrolase (MNXR56494_i), EC 3.2.2.12
   hypoxanthine + D-ribose 5-phosphate ⇌ IMP(2-) + H2O  (intracellular)
   Genes: SMWW4_v1c41070

49. AMP:diphosphate phospho-D-ribosyltransferase (MNXR54984_i), EC 2.4.2.7, 2.4.2.8
   adenine + 5-phosphoribosyl diphosphate ⇌ diphosphate(3-) + AMP  (intracellular)
   Genes: SMWW4_v1c10730

50. Xanthosine-5'-phosphate:ammonia ligase (AMP-forming) (MNXR2788_i), EC 6.3.4.1, 6.3.5.2
   2 H(+) + diphosphate(3-) + GMP(3-) + AMP ⇌ NH4(+) + 5'-xanthylate(2-) + ATP  (intracellular)
   Genes: SMWW4_v1c25460 or SMWW4_v1c37040 or SMWW4_v1c42790

51. XMP:pyrophosphate phosphoribosyltransferase (MNXR56050_i), EC 2.4.2.22, 2.4.2.8
   9H-xanthine + 5-phosphoribosyl diphosphate ⇌ diphosphate(3-) + 5'-xanthylate(2-)  (intracellular)
   Genes: SMWW4_v1c41070 or SMWW4_v1c08890

52. GMP:diphosphate 5-phospho-alpha-D-ribosyltransferase (MNXR55611_i), EC 2.4.2.22, 2.4.2.7, 2.4.2.8
   guanine + 5-phosphoribosyl diphosphate ⇌ diphosphate(3-) + GMP(3-)  (intracellular)
   Genes: SMWW4_v1c41070 or SMWW4_v1c08890 or SMWW4_v1c10730

53. Guanosine 5'-monophosphate phosphohydrolase (MNXR3882_i), EC 3.1.3.1, 3.1.3.2, 3.1.3.25, 3.1.3.31, 3.1.3.5, 3.1.3.6, 3.6.1.11
   guanosine + phosphate ⇌ GMP(3-) + H2O  (intracellular)
   Genes: SMWW4_v1c04990 or SMWW4_v1c08080 or SMWW4_v1c10860 or SMWW4_v1c34200

54. ATP:guanosine 5'-phosphotransferase (MNXR2817_i), EC 2.7.1.73
   H(+) + GMP(3-) + ADP ⇌ ATP + guanosine  (intracellular)
   Genes: SMWW4_v1c10830

55. guanosine:phosphate alpha-D-ribosyltransferase (MNXR4524_i), EC 2.4.2.1, 2.4.2.15
   guanine + alpha-D-ribose 1-phosphate(2-) ⇌ guanosine + phosphate  (intracellular)
   Genes: SMWW4_v1c06550

56. GTP diphosphohydrolase (diphosphate-forming) (MNXR3897_i), EC 3.5.4.25, 3.6.1.19, 3.6.1.55, 3.6.1.8, 3.6.1.9
   H2O + GTP ⇌ H(+) + diphosphate(3-) + GMP(3-)  (intracellular)
   Genes: SMWW4_v1c07790 or SMWW4_v1c41370

57. Deoxyguanosine 5'-triphosphate:DNA deoxynucleotidyltransferase (DNA-directed) (MNXR14583_i), EC 2.7.7.7
   diphosphate(3-) + DNA ⇌ dGTP(3-) + DNA  (intracellular)
   Genes: SMWW4_v1c00330 or SMWW4_v1c04930 or SMWW4_v1c06410 or SMWW4_v1c08600 or SMWW4_v1c10740 or SMWW4_v1c11730 or SMWW4_v1c18710 or SMWW4_v1c33080 or SMWW4_v1c38940 or SMWW4_v1c48050

58. ATP:dGDP phosphotransferase (MNXR55762_i), EC 2.7.4.6
   H(+) + ATP + dGDP ⇌ dGTP(3-) + ADP  (intracellular)
   Genes: SMWW4_v1c37220 or SMWW4_v1c22160 or SMWW4_v1c27830

59. 2'-Deoxyguanosine 5'-triphosphate:oxydized-thioredoxin 2'-oxidoreductase (MNXR4647_i), EC 1.17.4.2
   thioredoxin + GTP ⇌ thioredoxin disulfide + H2O + dGTP(3-)  (intracellular)
   Genes: SMWW4_v1c04710

60. dGTP:pyruvate 2-O-phosphotransferase (MNXR59293_i), EC 2.7.1.40
   pyruvate + dGTP(3-) ⇌ H(+) + dGDP + phosphoenolpyruvate  (intracellular)
   Genes: SMWW4_v1c22160 or SMWW4_v1c27830 or SMWW4_v1c37220

61. ATP:sulfate adenylyltransferase (MNXR4764_i), EC 2.7.7.4
   H(+) + ATP + sulfate ⇌ diphosphate(3-) + adenosine 5'-phosphosulfate  (intracellular)
   Genes: SMWW4_v1c07970 or SMWW4_v1c07980

62. ATP:adenylylsulfate 3'-phosphotransferase (MNXR513_i), EC 2.7.1.25
   H(+) + 3'-phosphoadenosine-5'-phosphosulfate + ADP ⇌ adenosine 5'-phosphosulfate + ATP  (intracellular)
   Genes: SMWW4_v1c07990 or SMWW4_v1c03960

63. XTP pyrophosphohydrolase (MNXR3896_i), EC 3.6.1.-, 3.6.1.19
   H(+) + diphosphate(3-) + 5'-xanthylate(2-) ⇌ XTP(3-) + H2O  (intracellular)
   Genes: SMWW4_v1c41370

64. ATP diphosphohydrolase (diphosphate-forming) (MNXR3901_i), EC 3.6.1.8, 6.5.1.1, 6.5.1.3
   H2O + ATP ⇌ H(+) + diphosphate(3-) + AMP  (intracellular)
   Genes: SMWW4_v1c07790

65. 2'-Deoxyinosine-5'-triphosphate pyrophosphohydrolase (MNXR55792_i), EC 3.6.1.-, 3.6.1.19
   dITP + H2O ⇌ H(+) + diphosphate(3-) + dIMP  (intracellular)
   Genes: SMWW4_v1c41370

66. GTP diphosphate-lyase (cyclizing; 3',5'-cyclic-GMP-forming) (MNXR2843_i), EC 4.6.1.1, 4.6.1.2
   diphosphate(3-) + 3',5'-cyclic GMP(1-) ⇌ GTP  (intracellular)
   Genes: SMWW4_v1c01880

67. 1-(5'-Phosphoribosyl)-5-amino-4-imidazolecarboxamide:pyrophosphate phosphoribosyltransferase (MNXR54985_i), EC 2.4.2.7
   5-phosphoribosyl diphosphate + 5-amino-4-imidazolecarboxyamide ⇌ diphosphate(3-) + 5-amino-1-(5-phospho-D-ribosyl)imidazole-4-carboxamide(2-)  (intracellular)
   Genes: SMWW4_v1c10730

68. 1-(5'-Phosphoribosyl)-5-amino-4-(N-succinocarboxamide)-imidazole AMP-lyase (MNXR515_i), EC 4.3.2.2
   (2S)-2-[5-amino-1-(5-O-phosphonato-beta-D-ribosyl)imidazole-4-carboxamido]succinate ⇌ 5-amino-1-(5-phospho-D-ribosyl)imidazole-4-carboxamide(2-) + fumarate(2-)  (intracellular)
   Genes: SMWW4_v1c20500

69. Xanthosine 5'-phosphate phosphohydrolase (MNXR3872_i), EC 3.1.3.5
   H2O + 5'-xanthylate(2-) ⇌ xanthosine + phosphate  (intracellular)
   Genes: SMWW4_v1c04990 or SMWW4_v1c08080 or SMWW4_v1c10860 or SMWW4_v1c34200

70. Xanthosine:orthophosphate ribosyltransferase (MNXR4528_i), EC 2.4.2.-, 2.4.2.1
   9H-xanthine + alpha-D-ribose 1-phosphate(2-) ⇌ xanthosine + phosphate  (intracellular)
   Genes: SMWW4_v1c06550 or SMWW4_v1c41880

71. (S)-Ureidoglycolate:NAD+ oxidoreductase (MNXR5296_i), EC 1.1.1.154
   H(+) + NADH(2-) + oxalurate ⇌ (-)-ureidoglycolate + NAD(+)  (intracellular)
   Genes: SMWW4_v1c11190

72. (S)-Ureidoglycolate:NADP+ oxidoreductase (MNXR6856_i), EC 1.1.1.154
   H(+) + oxalurate + NADPH ⇌ (-)-ureidoglycolate + NADP(+)  (intracellular)
   Genes: SMWW4_v1c11190

73. inosine:phosphate alpha-D-ribosyltransferase (MNXR4526_i), EC 2.4.2.1, 2.4.2.15, 2.4.2.44
   hypoxanthine + alpha-D-ribose 1-phosphate(2-) ⇌ inosine + phosphate  (intracellular)
   Genes: SMWW4_v1c06550

74. Deoxyadenosine:orthophosphate ribosyltransferase (MNXR4523_i), EC 2.4.2.1, 2.4.2.4
   adenine + 2-deoxy-alpha-D-ribose 1-phosphate(2-) ⇌ 2'-deoxyadenosine + phosphate  (intracellular)
   Genes: SMWW4_v1c06550

75. ATP:deoxyadenosine 5'-phosphotransferase (MNXR1405_i), EC 2.7.1.74, 2.7.1.76
   H(+) + dAMP + ADP ⇌ ATP + 2'-deoxyadenosine  (intracellular)
   Genes: SMWW4_v1c04990 or SMWW4_v1c08080 or SMWW4_v1c10860 or SMWW4_v1c34200

76. ATP:GDP phosphotransferase (MNXR55757_i), EC 2.7.4.6, 2.7.4.8
   H(+) + GTP + ADP ⇌ ATP + GDP(2-)  (intracellular)
   Genes: SMWW4_v1c37220 or SMWW4_v1c22160 or SMWW4_v1c27830

77. ATP:D-ribose-5-phosphate diphosphotransferase (MNXR55861_i), EC 2.7.6.1
   H(+) + AMP + 5-phosphoribosyl diphosphate ⇌ ATP + D-ribose 5-phosphate  (intracellular)
   Genes: SMWW4_v1c20070

78. D-Ribose 1,5-phosphomutase (MNXR55844_i), EC 5.4.2.2, 5.4.2.7
   alpha-D-ribose 1-phosphate(2-) ⇌ D-ribose 5-phosphate  (intracellular)
   Genes: SMWW4_v1c06540 or SMWW4_v1c12060

79. AMP phosphoribohydrolase (MNXR55044_i), EC 3.2.2.4
   adenine + D-ribose 5-phosphate ⇌ AMP + H2O  (intracellular)
   Genes: SMWW4_v1c31780

80. ADP-ribose ribophosphohydrolase (MNXR54983_i), EC 3.6.1.-, 3.6.1.13, 3.6.1.21, 3.6.1.53
   H2O + ADP-D-ribose ⇌ 2 H(+) + AMP + D-ribose 5-phosphate  (intracellular)
   Genes: SMWW4_v1c42000 or SMWW4_v1c45660

81. 1-(5-Phosphoribosyl)-5-amino-4-carboxyimidazole:L-aspartate ligase (ADP-forming) (MNXR4425_i), EC 6.3.2.6
   H(+) + (2S)-2-[5-amino-1-(5-O-phosphonato-beta-D-ribosyl)imidazole-4-carboxamido]succinate + ADP + phosphate ⇌ ATP + L-aspartate(1-) + 5-amino-1-(5-phosphonato-D-ribosyl)imidazole-4-carboxylate  (intracellular)
   Genes: SMWW4_v1c36180

82. 5-carboxyamino-1-(5-phospho-D-ribosyl)imidazole carboxymutase (MNXR591_i), EC 5.4.99.18
   5-amino-1-(5-phosphonato-D-ribosyl)imidazole-4-carboxylate ⇌ 5-carboxylatoamino-1-(5-O-phosphonato-D-ribosyl)imidazole(3-)  (intracellular)
   Genes: SMWW4_v1c11320

83. ATP:ADP phosphatransferase (MNXR883_i), EC 2.4.2.12, 2.7.4.6, 3.6.4.10
   ATP + ADP ⇌ ATP + ADP  (intracellular)
   Genes: SMWW4_v1c37220 or SMWW4_v1c22160 or SMWW4_v1c27830

84. ATP:AMP phosphotransferase (MNXR479_i), EC 2.7.4.3
   AMP + ATP ⇌ 2 ADP  (intracellular)
   Genes: SMWW4_v1c10780

85. ATP:IDP phosphotransferase (MNXR55766_i), EC 2.7.4.6
   H(+) + ATP + IDP ⇌ ITP(3-) + ADP  (intracellular)
   Genes: SMWW4_v1c37220

86. guanosine 3'-diphosphate 5'-triphosphate 5'-phosphohydrolase (MNXR55609_i), EC 3.6.1.11, 3.6.1.40
   2 H(+) + guanosine 3',5'-bis(diphosphate) + phosphate ⇌ H(+) + guanosine 3'-diphosphate 5'-triphosphate + H2O  (intracellular)
   Genes: SMWW4_v1c01670 or SMWW4_v1c36520

87. ATP:GTP 3'-diphosphotransferase (MNXR55610_i), EC 2.7.6.5
   H(+) + AMP + guanosine 3'-diphosphate 5'-triphosphate ⇌ ATP + GTP  (intracellular)
   Genes: SMWW4_v1c07780

88. P1,P4-bis(5'-adenosyl)-tetraphosphate nucleotidebisphosphohydrolase (MNXR734_i), EC 3.6.1.41
   2 H(+) + 2 ADP ⇌ P(1),P(4)-bis(5'-adenosyl) tetraphosphate(4-) + H2O  (intracellular)
   Genes: SMWW4_v1c07080

89. 2',3'-Cyclic GMP 3'-nucleotidohydrolase (MNXR37_i), EC 3.1.4.16
   H2O + 2',3'-cyclic GMP ⇌ H(+) + 3'-GMP  (intracellular)
   Genes: SMWW4_v1c03950 or SMWW4_v1c12350

90. 2',3'-Cyclic AMP 3'-nucleotidohydrolase (MNXR36_i), EC 3.1.4.16
   H2O + 2',3'-cyclic AMP ⇌ H(+) + 3'-AMP  (intracellular)
   Genes: SMWW4_v1c03950 or SMWW4_v1c12350

91. ATP phosphohydrolase (MNXR892_i), EC 3.6.3.6
   H2O + ATP ⇌ H(+) + ADP + phosphate  (intracellular)
   Genes: SMWW4_v1c07790

92. ATP:dIDP phosphotransferase (MNXR55758_i), EC 2.7.4.6
   dIDP + ATP ⇌ dITP + ADP  (intracellular)
   Genes: SMWW4_v1c37220

93. ATP:adenosine 5'-phosphotransferase (MNXR486_i), EC 2.7.1.20, 2.7.1.74
   H(+) + AMP + ADP ⇌ adenosine + ATP  (intracellular)
   Genes: SMWW4_v1c04990 or SMWW4_v1c08080 or SMWW4_v1c10860 or SMWW4_v1c34200

94. Adenosine 5'-monophosphate phosphohydrolase (MNXR3880_i), EC 3.1.3.1, 3.1.3.2, 3.1.3.31, 3.1.3.5, 3.1.3.6, 3.6.1.11, 3.6.1.5, 3.6.1.9
   adenosine + phosphate ⇌ AMP + H2O  (intracellular)
   Genes: SMWW4_v1c04990 or SMWW4_v1c08080 or SMWW4_v1c10860 or SMWW4_v1c34200

95. Adenosine:phosphate alpha-D-ribosyltransferase (MNXR4522_i), EC 2.4.2.1, 2.4.2.28
   adenosine + phosphate ⇌ adenine + alpha-D-ribose 1-phosphate(2-)  (intracellular)
   Genes: SMWW4_v1c06550

96. Adenosine ribohydrolase (MNXR56080_i), EC 3.2.2.1, 3.2.2.7, 3.2.2.8
   H2O + adenosine ⇌ adenine + beta-D-ribose  (intracellular)
   Genes: SMWW4_v1c06550